# Phenylalanine metabolism - Helicobacter pylori Gambia94/24
KEGG pathway heg00360
Organism: Helicobacter pylori Gambia94/24 (Prokaryotes > Bacteria > Campylobacterota > Helicobacter)
The steps and any description are KEGG's general ones. This genome's genes are matched to them by orthology.
Class: Metabolism > Amino acid metabolism

Reactions:
- Phenylpyruvate <=> L-Phenylalanine. L-Phenylalanine + 2-Oxoglutarate <=> Phenylpyruvate + L-Glutamate (R00694, EC 2.6.1.1). Catalysed by aspartate aminotransferase: HPGAM_03475.
- D-Phenylalanine => Phenylpyruvate. D-Phenylalanine + H2O + Quinone <=> Phenylpyruvate + Ammonia + Hydroquinone (R01374, EC 1.4.5.1). Catalysed by D-amino-acid dehydrogenase: HPGAM_04870.
- 2-Phenylacetamide => Phenylacetic acid. 2-Phenylacetamide + H2O <=> Phenylacetic acid + Ammonia (R02540, EC 3.5.1.4). Catalysed by amidase: amiE (HPGAM_01645).
